One subsystem of 1262803.0 (lanl/friendlyNets), a genome-scale metabolic model of Clostridium sp. CAG:413: 7 reactions and 9 genes.
The model file names no subsystems; reactions are grouped by the subsystem or pathway that their identifiers have in BiGG, VMH, KEGG or MetaCyc, so a group may be only a fragment of its pathway.

1. (S)-malate hydro-lyase (fumarate-forming), EC 4.2.1.2
   L-Malate ⇌ H2O + Fumarate  (cytosol)
   Genes: CDC09276.1 or CDC09026.1

2. isocitrate hydro-lyase (cis-aconitate-forming), EC 4.2.1.3
   Isocitrate ⇌ cis-Aconitate + H2O  (cytosol)
   Genes: CDC12332.1

3. citrate hydro-lyase (cis-aconitate-forming), EC 4.2.1.3, 4.2.1.4
   Citrate ⇌ H2O + cis-Aconitate  (cytosol)
   Genes: CDC12332.1

4. acetyl-CoA:oxaloacetate C-acetyltransferase (thioester-hydrolysing), EC 2.3.3.1, 2.3.3.16, 2.3.3.3
   H2O + Acetyl-CoA + Oxaloacetate → CoA + H+ + Citrate  (cytosol)
   Genes: CDC09807.1 or CDC12900.1

5. Isocitrate:NAD+ oxidoreductase (decarboxylating), EC 1.1.1.286, 1.1.1.41
   NAD + Isocitrate → NADH + CO2 + 2-Oxoglutarate  (cytosol)

6. 2-oxoglutarate:ferredoxin oxidoreductase (decarboxylating), EC 1.2.7.3
   CoA + 2-Oxoglutarate + 2 Oxidizedferredoxin → CO2 + H+ + Succinyl-CoA + 2 Reducedferredoxin  (cytosol)
   Genes: CDC10404.1 or CDC10400.1 or CDC10406.1 or CDC10401.1

7. Succinate:CoA ligase (IDP-forming), EC 6.2.1.4
   CoA + Succinate + ITP → Phosphate + Succinyl-CoA + IDP  (cytosol)

Genes: CDC09276.1, CDC09026.1, CDC12332.1, CDC09807.1, CDC12900.1, CDC10404.1, CDC10400.1, CDC10406.1, CDC10401.1

Subsystem: Citrate cycle (TCA cycle)